One subsystem of AGORA2 Comamonas testosteroni NBRC 100989, a genome-scale metabolic model of Comamonas testosteroni NBRC 100989, version 2.01: 9 reactions and 21 genes.

reaction | equation | compartment | EC | gene rule | PMID
acetyl-CoA C-acyltransferase (butanoyl-CoA) (r) | Acetyl-CoA + Butanoyl-CoA ⇌ 3-Oxohexanoyl-CoA + CoA | cytosol | 2.3.1.16 | (COMTE_RS01320 or COMTE_RS12620 or COMTE_RS07650 or COMTE_RS16695 or COMTE_RS24345 or COMTE_RS12585 or COMTE_RS15130 or COMTE_RS03865 or COMTE_RS12480 or COMTE_RS09485 or COMTE_RS21510 or COMTE_RS03150) or (COMTE_RS01320 or COMTE_RS12620 or COMTE_RS16695 or COMTE_RS07650 or COMTE_RS15960 or COMTE_RS24345 or COMTE_RS08935 or COMTE_RS12585 or COMTE_RS12235 or COMTE_RS15130 or COMTE_RS12480 or COMTE_RS03150 or COMTE_RS09485 or COMTE_RS17300) | -
acetyl-CoA C-acyltransferase (hexanoyl-CoA) (r) | Acetyl-CoA + Hexanoyl-CoA (n-C6:0CoA) ⇌ 3-Oxooctanoyl-CoA + CoA | cytosol | 2.3.1.16 | COMTE_RS03865 or COMTE_RS15130 or COMTE_RS12480 or COMTE_RS03150 or COMTE_RS09485 or COMTE_RS21510 or COMTE_RS01320 or COMTE_RS12620 or COMTE_RS16695 or COMTE_RS07650 or COMTE_RS24345 or COMTE_RS12585 | -
acetyl-CoA C-acyltransferase (octanoyl-CoA) (r) | Acetyl-CoA + Octanoyl-CoA (n-C8:0CoA) ⇌ 3-Oxodecanoyl-CoA + CoA | cytosol | 2.3.1.16 | COMTE_RS12480 or COMTE_RS03865 or COMTE_RS15130 or COMTE_RS09485 or COMTE_RS21510 or COMTE_RS03150 or COMTE_RS07650 or COMTE_RS16695 or COMTE_RS01320 or COMTE_RS12620 or COMTE_RS12585 or COMTE_RS24345 | -
acetyl-CoA C-acyltransferase (decanoyl-CoA) (r) | Acetyl-CoA + Decanoyl-CoA (n-C10:0CoA) ⇌ 3-Oxododecanoyl-CoA + CoA | cytosol | 2.3.1.16 | COMTE_RS12585 or COMTE_RS24345 or COMTE_RS07650 or COMTE_RS16695 or COMTE_RS12620 or COMTE_RS01320 or COMTE_RS21510 or COMTE_RS09485 or COMTE_RS03150 or COMTE_RS12480 or COMTE_RS15130 or COMTE_RS03865 | -
acetyl-CoA C-acyltransferase (dodecanoyl-CoA) (r) | Acetyl-CoA + Dodecanoyl-CoA (n-C12:0CoA) ⇌ 3-Oxotetradecanoyl-CoA + CoA | cytosol | 2.3.1.16 | COMTE_RS07650 or COMTE_RS16695 or COMTE_RS12620 or COMTE_RS01320 or COMTE_RS12585 or COMTE_RS24345 or COMTE_RS12480 or COMTE_RS03865 or COMTE_RS15130 or COMTE_RS09485 or COMTE_RS21510 or COMTE_RS03150 | -
acetyl-CoA C-acyltransferase (tetradecanoyl-CoA) (r) | Acetyl-CoA + Tetradecanoyl-CoA (n-C14:0CoA) ⇌ 3-oxopalmitoyl-CoA(4-) + CoA | cytosol | 2.3.1.16 | COMTE_RS24345 or COMTE_RS12585 or COMTE_RS12620 or COMTE_RS01320 or COMTE_RS16695 or COMTE_RS07650 or COMTE_RS03150 or COMTE_RS21510 or COMTE_RS09485 or COMTE_RS03865 or COMTE_RS15130 or COMTE_RS12480 | -
Acetyl Coenzyme A Carboxylase | Acetyl-CoA + ATP + Bicarbonate → ADP + H+ + Malonyl-CoA + phosphate | cytosol | 6.4.1.2 | COMTE_RS10435 | -
Malonyl Coenzyme A-Acp Transacylase | acyl carrier protein + Malonyl-CoA ⇌ CoA + Malonyl-[acyl-carrier protein] | cytosol | 2.3.1.85 | COMTE_RS20270 | -
Acetyl Coenzyme A Acp Transacylase | acyl carrier protein + Acetyl-CoA ⇌ Acetyl-ACP + CoA | cytosol | 2.3.1.38 | (COMTE_RS04275 or COMTE_RS20255) and COMTE_RS20275 | -

Genes: COMTE_RS01320, COMTE_RS12620, COMTE_RS07650, COMTE_RS16695, COMTE_RS24345, COMTE_RS12585, COMTE_RS15130, COMTE_RS03865, COMTE_RS12480, COMTE_RS09485, COMTE_RS21510, COMTE_RS03150, COMTE_RS15960, COMTE_RS08935, COMTE_RS12235, COMTE_RS17300, COMTE_RS10435, COMTE_RS04275, COMTE_RS20255, COMTE_RS20275, COMTE_RS20270

Subsystem: Fatty acid oxidation